Starch and sucrose metabolism in Cyanothece sp. (strain ATCC 51142)
Subsystem of Path2Models BMID000000140789, a genome-scale metabolic model of Cyanothece sp. (strain ATCC 51142). It holds 21 reactions and 27 genes.
The model assigns no subsystems; reactions are grouped by the KEGG pathway of their KEGG reaction, so a group may be only a fragment of its pathway. Arrows are two-way because the pipeline did not curate directions.

1. alpha-D-Glucose 6-phosphate ketol-isomerase, EC 5.3.1.9
   beta-D-fructofuranose 6-phosphate(2-) <=> alpha-D-glucose 6-phosphate(2-)  (intracellular)
   Genes: cce_0666 or cce_5178

2. alpha-D-Glucose 1-phosphate 1,6-phosphomutase, EC 5.4.2.10, 5.4.2.2, 5.4.2.5, 5.4.2.6, 5.4.2.8
   alpha-D-glucose 6-phosphate(2-) <=> alpha-D-glucose 1-phosphate(2-)  (intracellular)
   Genes: cce_0606

3. ATP:alpha-D-glucose-1-phosphate adenylyltransferase, EC 2.7.7.27
   H(+) + ATP + alpha-D-glucose 1-phosphate(2-) <=> diphosphate(3-) + ADP-D-glucose  (intracellular)
   Genes: cce_0987

4. ADP-glucose:1,4-alpha-D-glucan 4-alpha-D-glucosyltransferase, EC 2.4.1.21
   linear maltodextrin + ADP <=> ADP-D-glucose + linear maltodextrin  (intracellular)
   Genes: cce_0890 or cce_3396

5. 1,4-alpha-D-Glucan:1,4-alpha-D-glucan 6-alpha-D-(1,4-alpha-D-glucano)-transferase, EC 2.4.1.18
   linear maltodextrin <=> starch  (intracellular)
   Genes: cce_0807 or cce_2248 or cce_4595

6. 1,4-alpha-D-Glucan glucanohydrolase, EC 3.2.1.1
   starch <=> starch + H2O  (intracellular)
   Genes: cce_0271 or cce_3941

7. 1,4-alpha-D-Glucan:orthophosphate alpha-D-glucosyltransferase, EC 2.4.1.1
   linear maltodextrin + alpha-D-glucose 1-phosphate(2-) <=> starch + phosphate  (intracellular)
   Genes: cce_1603 or cce_1629 or cce_5186

8. R09995
   alpha,alpha-trehalose <=> starch  (intracellular)
   Genes: cce_3465

9. 1,4-alpha-D-Glucan:1,4-alpha-D-glucan 4-alpha-D-glycosyltransferase, EC 2.4.1.25
   maltose <=> D-glucopyranose + linear maltodextrin  (intracellular)
   Genes: cce_1474 or cce_1458 or cce_2139 or cce_3484

10. sucrose:phosphate alpha-D-glucosyltransferase, EC 2.4.1.7
   sucrose + phosphate <=> beta-D-fructofuranose + alpha-D-glucose 1-phosphate(2-)  (intracellular)
   Genes: cce_1639

11. ATP:D-fructose 6-phosphotransferase, EC 2.7.1.1, 2.7.1.4
   H(+) + ADP + beta-D-fructofuranose 6-phosphate(2-) <=> beta-D-fructofuranose + ATP  (intracellular)
   Genes: cce_4168

12. sucrose alpha-glucohydrolase, EC 3.2.1.20, 3.2.1.21, 3.2.1.22, 3.2.1.26, 3.2.1.48
   sucrose + H2O <=> beta-D-fructofuranose + alpha-D-glucose  (intracellular)
   Genes: cce_1458 or cce_2139 or cce_3484

13. ATP:alpha-D-glucose 6-phosphotransferase, EC 2.7.1.1, 2.7.1.2
   H(+) + alpha-D-glucose 6-phosphate(2-) + ADP <=> ATP + alpha-D-glucose  (intracellular)
   Genes: cce_0595 or cce_2522

14. D-Glucoside glucohydrolase, EC 3.2.1.21
   H2O + D-glucoside <=> a primary alcohol + alpha-D-glucose  (intracellular)
   Genes: cce_4673

15. maltose glucohydrolase, EC 3.2.1.20
   maltose + H2O <=> 2 alpha-D-glucose  (intracellular)
   Genes: cce_1458 or cce_2139 or cce_3484 or cce_1474

16. alpha-D-Glucose 6-phosphate phosphohydrolase, EC 3.1.3.9
   H2O + alpha-D-glucose 6-phosphate(2-) <=> phosphate + alpha-D-glucose  (intracellular)
   Genes: cce_0595 or cce_2522

17. cellobiose glucohydrolase, EC 3.2.1.21
   H2O + cellobiose <=> 2 beta-D-glucose  (intracellular)
   Genes: cce_4673

18. 1,4-beta-D-Glucan glucohydrolase, EC 3.2.1.21
   H2O + Cellulose <=> beta-D-glucose + Cellulose  (intracellular)
   Genes: cce_4673

19. UDP-glucose:glycogen 4-alpha-D-glucosyltransferase, EC 2.4.1.12
   UDP + Cellulose <=> UDP-D-glucose(2-) + Cellulose  (intracellular)
   Genes: cce_1003

20. UDP-glucose:NAD+ 6-oxidoreductase, EC 1.1.1.22
   H2O + UDP-D-glucose(2-) + 2 NAD(+) <=> 3 H(+) + 2 NADH(2-) + UDP-alpha-D-glucuronate(3-)  (intracellular)
   Genes: cce_3423

21. UDP-glucuronate 4-epimerase, EC 5.1.3.6
   UDP-alpha-D-galacturonate <=> UDP-alpha-D-glucuronate(3-)  (intracellular)
   Genes: cce_2101

Genes: cce_0666, cce_5178, cce_0606, cce_0595, cce_2522, cce_3423, cce_4168, cce_4673, cce_1458, cce_2139, cce_3484, cce_1003, cce_2101, cce_0987, cce_0807, cce_2248, cce_4595, cce_0271, cce_3941, cce_1474, cce_1603, cce_1629, cce_5186, cce_0890, cce_3396, cce_1639, cce_3465